Organism: Saccharomyces cerevisiae S288C
Source: YMDB

Reactions of these enzymes among the pathway's metabolites:
1. PA(12:0/14:0) + Hydrogen Ion + Cytidine triphosphate => Pyrophosphate + CDP-DG(12:0/14:0); enzyme: Phosphatidate cytidylyltransferase (CDS1), Phosphatidate cytidylyltransferase, mitochondrial (TAM41)
2. CDP-DG(12:0/14:0) + Glycerol 3-phosphate => PGP(16:0/16:0) + Hydrogen Ion + Cytidine monophosphate; enzyme: CDP-diacylglycerol--glycerol-3-phosphate 3-phosphatidyltransferase (PGS1)
3. PGP(16:0/16:0) + water => phosphate + PG(16:0/16:0); enzyme: Phosphatidylglycerophosphatase GEP4, mitochondrial (GEP4)
4. PG(16:0/16:0) + CDP-DG(16:1(11Z)/26:0) => Cytidine monophosphate + Hydrogen Ion + CL(12:0/14:0/16:1(11Z)/26:0); enzyme: Cardiolipin synthase (CRD1)
5. CL(12:0/14:0/16:1(11Z)/26:0) => 1-MLCL(0:0/16:0/16:0/16:0); enzyme: Cld1p (N1P9W4)
6. 2-MLCL(16:0/16:0/16:0/0:0) => CL(12:0/14:0/16:1(11Z)/26:0); enzyme: Taz1p (N1NWI7)

Proteins:
Probable 1-acyl-sn-glycerol-3-phosphate acyltransferase (SLC1, YDL052C, P33333); Glycerol-3-phosphate O-acyltransferase 1 (GPT1, YBL011W, P32784); Glycerol-3-phosphate O-acyltransferase 2 (GPT2, YKR067W, P36148); Lysophospholipid acyltransferase (ALE1, YOR175C, Q08548); CDP-diacylglycerol--glycerol-3-phosphate 3-phosphatidyltransferase (PGS1, YCL004W, P25578); Phosphatidate cytidylyltransferase (CDS1, YBR029C, P38221); Cardiolipin synthase (CRD1, YDL142C, Q07560); Lipase 5 (TGL5, YOR081C, Q12043); Lipase 4 (TGL4, YKR089C, P36165); Phosphatidylglycerophosphatase GEP4, mitochondrial (GEP4, YHR100C, P38812); Taz1p (N1NWI7); Cld1p (N1P9W4); Mitochondrial distribution and morphology protein 35 (MDM35, YKL053C-A, O60200); Mitochondrial distribution and morphology protein 10 (MDM10, YAL010C, P18409); Maintenance of mitochondrial morphology protein 1 (MMM1, YLL006W, P41800); Mitochondrial distribution and morphology protein 34 (MDM34, YGL219C, P53083); Phosphatidate cytidylyltransferase, mitochondrial (TAM41, YGR046W, P53230); Protein UPS1, mitochondrial (UPS1, YLR193C, Q05776); Lysophosphatidic acid:oleoyl-CoA acyltransferase 1 (LOA1, YPR139C, Q06508); Mitochondrial distribution and morphology protein 12 (MDM12, YOL009C, Q92328)

Metabolites:
Coenzyme A; Glycerol 3-phosphate; Pyrophosphate; LPA(16:0/0:0); Cytidine triphosphate; Palmityl-CoA; Dihydroxyacetone phosphate; Cytidine monophosphate; NADPH; NADP; hexadec-2-enoyl-CoA; palmitoyl-CoA; hydron; water; phosphate; PA(16:0/16:1(9Z)); CL(12:0/14:0/16:1(11Z)/26:0); 1-MLCL(0:0/16:0/16:0/16:0); 2-MLCL(16:0/16:0/16:0/0:0); CDP-DG(12:0/14:0); CDP-DG(16:1(11Z)/26:0); PA(12:0/14:0); PGP(16:0/16:0); PG(16:0/16:0); Glycerone phosphate

Pathway: Cardiolipin Biosynthesis CL(12:0/14:0/16:1(11Z)/26:0) (PW006226)